Nitrogen metabolism in Streptococcus sp. 'group B'
Subsystem of 1319.3 (emmamglass/PATHGENN), a genome-scale metabolic model of Streptococcus sp. 'group B'. It holds 3 reactions and 9 genes.
The model file names no subsystems; reactions are grouped by the subsystem or pathway that their identifiers have in BiGG, VMH, KEGG or MetaCyc, so a group may be only a fragment of its pathway.
The model names genes by KEGG entries, such as sagt:GBSCOH1_1223. These are probably homologs, not this organism's own genes.

1. ATP:carbamate phosphotransferase (rxn01016_c), EC 2.7.2.2
   Carbamate + ATP <=> ADP + Carbamoylphosphate  (cytosol)
   Genes: haxi:HAALTHF_04080n or sagt:GBSCOH1_1223 or sagt:GBSCOH1_1995 or sagt:GBSCOH1_1224 or sagt:GBSCOH1_1925 or sagt:GBSCOH1_0952 or sagt:GBSCOH1_0953

2. ethylnitronate:oxygen 2-oxidoreductase (nitrite-forming) (rxn14250_c), EC 1.13.12.16
   Ethylnitronate + FMNH2 + O2 + H+ <=> Nitrite + H2O + FMN + Acetaldehyde  (cytosol)
   Genes: abut:Ami103574_14870

3. ammonium-hydroxide:NADP+ oxidoreductase (rxn14028_c), EC 1.7.1.4
   3 NADH + 4 H+ + Nitrite => NH4OH + H2O + 3 NAD  (cytosol)
   Genes: hpk:Hprae_0884